One subsystem of Luo2022 - iLJ1162-genome-scale metabolic network Shewanella oneidensis MR-1 (matthew169169/aivc), a genome-scale metabolic model of Shewanella oneidensis MR-1: 3 reactions and 2 genes.
The model file names no subsystems; reactions are grouped by the subsystem or pathway that their identifiers have in BiGG, VMH, KEGG or MetaCyc, so a group may be only a fragment of its pathway.

reaction | equation | compartment | EC | gene rule | PMID
GTP 7,8-8,9-dihydrolase | H2O + GTP → Formate + 2 H+ + 7,8-Dihydroneopterin 3'-triphosphate | cytosol | 3.5.4.16 | G_SO_4254 [SO_4254] | -
rxn00418 | ATP + L-Serine → PPi + (L-Seryl)adenylate | cytosol | 2.7.7.- | G_SO_0330 [SO_0330] | -
1,4-dihydroxy-2-naphthoate octaprenyltransferase | 1-4-Dihydroxy-2-naphthoate + Farnesylfarnesylgeraniol → CO2 + PPi + 2-Demethylmenaquinol 8 | cytosol | 2.5.1.74 | unknown gene | -

Subsystem: superpathway of chorismate metabolism